Organism: Saccharomyces cerevisiae S288C
Source: YMDB

Reactions of these enzymes among the pathway's metabolites:
1. PA(12:0/14:0) + Hydrogen Ion + Cytidine triphosphate => Pyrophosphate + CDP-DG(12:0/14:0); enzyme: Phosphatidate cytidylyltransferase (CDS1), Phosphatidate cytidylyltransferase, mitochondrial (TAM41)
2. CDP-DG(12:0/14:0) + Glycerol 3-phosphate => PGP(16:0/16:0) + Hydrogen Ion + Cytidine monophosphate; enzyme: CDP-diacylglycerol--glycerol-3-phosphate 3-phosphatidyltransferase (PGS1)
3. PGP(16:0/16:0) + water => phosphate + PG(16:0/16:0); enzyme: Phosphatidylglycerophosphatase GEP4, mitochondrial (GEP4)
4. PG(16:0/16:0) + CDP-DG(14:1(9Z)/26:0) => Cytidine monophosphate + Hydrogen Ion + CL(12:0/14:0/14:1(9Z)/26:0); enzyme: Cardiolipin synthase (CRD1)
5. CL(12:0/14:0/14:1(9Z)/26:0) => 1-MLCL(0:0/12:0/14:0/14:1(9Z)); enzyme: Cld1p (N1P9W4)
6. 2-MLCL(12:0/14:0/14:1(9Z)/0:0) => CL(12:0/14:0/14:1(9Z)/26:0); enzyme: Taz1p (N1NWI7)

Proteins:
Probable 1-acyl-sn-glycerol-3-phosphate acyltransferase (SLC1, YDL052C, P33333); Glycerol-3-phosphate O-acyltransferase 1 (GPT1, YBL011W, P32784); Glycerol-3-phosphate O-acyltransferase 2 (GPT2, YKR067W, P36148); Lysophospholipid acyltransferase (ALE1, YOR175C, Q08548); CDP-diacylglycerol--glycerol-3-phosphate 3-phosphatidyltransferase (PGS1, YCL004W, P25578); Phosphatidate cytidylyltransferase (CDS1, YBR029C, P38221); Cardiolipin synthase (CRD1, YDL142C, Q07560); Lipase 5 (TGL5, YOR081C, Q12043); Lipase 4 (TGL4, YKR089C, P36165); Phosphatidylglycerophosphatase GEP4, mitochondrial (GEP4, YHR100C, P38812); Taz1p (N1NWI7); Cld1p (N1P9W4); Mitochondrial distribution and morphology protein 35 (MDM35, YKL053C-A, O60200); Mitochondrial distribution and morphology protein 10 (MDM10, YAL010C, P18409); Maintenance of mitochondrial morphology protein 1 (MMM1, YLL006W, P41800); Mitochondrial distribution and morphology protein 34 (MDM34, YGL219C, P53083); Phosphatidate cytidylyltransferase, mitochondrial (TAM41, YGR046W, P53230); Protein UPS1, mitochondrial (UPS1, YLR193C, Q05776); Lysophosphatidic acid:oleoyl-CoA acyltransferase 1 (LOA1, YPR139C, Q06508); Mitochondrial distribution and morphology protein 12 (MDM12, YOL009C, Q92328)

Metabolites:
Coenzyme A; Glycerol 3-phosphate; Pyrophosphate; LPA(16:0/0:0); Cytidine triphosphate; Palmityl-CoA; Dihydroxyacetone phosphate; Cytidine monophosphate; NADPH; NADP; hexadec-2-enoyl-CoA; palmitoyl-CoA; hydron; water; phosphate; PA(16:0/16:1(9Z)); CL(12:0/14:0/14:1(9Z)/26:0); 1-MLCL(0:0/12:0/14:0/14:1(9Z)); 2-MLCL(12:0/14:0/14:1(9Z)/0:0); CDP-DG(12:0/14:0); CDP-DG(14:1(9Z)/26:0); PA(12:0/14:0); PGP(16:0/16:0); PG(16:0/16:0); Glycerone phosphate

Pathway: Cardiolipin Biosynthesis CL(12:0/14:0/14:1(9Z)/26:0) (PW006160)